Pathway: Biotin metabolism - Bartonella quintana Toulouse
KEGG pathway bqu00780
Organism: Bartonella quintana Toulouse (Prokaryotes > Bacteria > Alphaproteobacteria > Bartonella)
Projected from a reference pathway through KEGG orthologs, so not all of it need apply to this organism.
Class: Metabolism > Metabolism of cofactors and vitamins

Pimeloyl-ACP biosynthesis, BioC-BioH pathway, malonyl-ACP => pimeloyl-ACP (module M00572, partly present):
1. Malonyl-[acyl-carrier protein] => Malonyl-[acp] methyl ester. Reaction R09543. No gene is listed for this step.
2. Malonyl-[acp] methyl ester => 3-Ketoglutaryl-[acp] methyl ester. Malonyl-[acp] methyl ester + Malonyl-[acyl-carrier protein] <=> 3-Ketoglutaryl-[acp] methyl ester + CO2 + Acyl-carrier protein (R10115, EC 2.3.1.179, 2.3.1.41). Catalysed by 3-oxoacyl-[acyl-carrier-protein] synthase I: fabB (BQ01210); 3-oxoacyl-[acyl-carrier-protein] synthase II: fabF1 (BQ04550), fabF3 (BQ05300), fabF2 (BQ05290).
3. 3-Ketoglutaryl-[acp] methyl ester => 3-Hydroxyglutaryl-[acp] methyl ester. 3-Ketoglutaryl-[acp] methyl ester + NADPH + H+ <=> 3-Hydroxyglutaryl-[acp] methyl ester + NADP+ (R10116, EC 1.1.1.100). Catalysed by 3-oxoacyl-[acyl-carrier protein] reductase: fabG (BQ04530).
4. 3-Hydroxyglutaryl-[acp] methyl ester => Enoylglutaryl-[acp] methyl ester. 3-Hydroxyglutaryl-[acp] methyl ester <=> Enoylglutaryl-[acp] methyl ester + H2O (R10117, EC 4.2.1.59). Catalysed by 3-hydroxyacyl-[acyl-carrier-protein] dehydratase: fabZ (BQ06930).
5. Enoylglutaryl-[acp] methyl ester => Glutaryl-[acp] methyl ester. Enoylglutaryl-[acp] methyl ester + NADPH + H+ <=> Glutaryl-[acp] methyl ester + NADP+ (R10118, EC 1.3.1.10). Catalysed by enoyl-[acyl-carrier protein] reductase I: fabI1 (BQ01200), fabI2 (BQ03500).
6. Glutaryl-[acp] methyl ester => 3-Ketopimeloyl-[acp] methyl ester. Glutaryl-[acp] methyl ester + Malonyl-[acyl-carrier protein] <=> 3-Ketopimeloyl-[acp] methyl ester + CO2 + Acyl-carrier protein (R10119, EC 2.3.1.179, 2.3.1.41). Catalysed by 3-oxoacyl-[acyl-carrier-protein] synthase I: fabB; 3-oxoacyl-[acyl-carrier-protein] synthase II: fabF1, fabF3, fabF2.
7. 3-Ketopimeloyl-[acp] methyl ester => 3-Hydroxypimeloyl-[acp] methyl ester. 3-Ketopimeloyl-[acp] methyl ester + NADPH + H+ <=> 3-Hydroxypimeloyl-[acp] methyl ester + NADP+ (R10120, EC 1.1.1.100). Catalysed by 3-oxoacyl-[acyl-carrier protein] reductase: fabG.
8. 3-Hydroxypimeloyl-[acp] methyl ester => Enoylpimeloyl-[acp] methyl ester. 3-Hydroxypimeloyl-[acp] methyl ester <=> Enoylpimeloyl-[acp] methyl ester + H2O (R10121, EC 4.2.1.59). Catalysed by 3-hydroxyacyl-[acyl-carrier-protein] dehydratase: fabZ.
9. Enoylpimeloyl-[acp] methyl ester => Pimeloyl-[acyl-carrier protein] methyl ester. Enoylpimeloyl-[acp] methyl ester + NADPH + H+ <=> Pimeloyl-[acyl-carrier protein] methyl ester + NADP+ (R10122, EC 1.3.1.10). Catalysed by enoyl-[acyl-carrier protein] reductase I: fabI1, fabI2.
10. Pimeloyl-[acyl-carrier protein] methyl ester => Pimeloyl-[acyl-carrier protein]. Reaction R09725. No gene is listed for this step.

Further reactions:
* Biotin => Biotinyl-5'-AMP. ATP + Biotin <=> Diphosphate + Biotinyl-5'-AMP (R01074, EC 6.3.4.15). Catalysed by BirA family transcriptional regulator, biotin operon repressor / biotin---[acetyl-CoA-carboxylase] ligase: birA (BQ05780).
* Biotinyl-5'-AMP => Holo-[carboxylase]. Biotinyl-5'-AMP + Apo-[carboxylase] <=> AMP + Holo-[carboxylase] (R05145, EC 6.3.4.15). Catalysed by BirA family transcriptional regulator, biotin operon repressor / biotin---[acetyl-CoA-carboxylase] ligase: birA.
